One subsystem of bin_133 (David-Lee86/min-com-choc), a genome-scale metabolic model of an organism or community that the file does not name: 4 reactions and 2 genes.

- NADPH + H2O -> (S)-NADPHX in the cytosol. RXN-20457, no gene assigned.
- (S)-NADPHX + ADP -> NADPH + AMP + phosphate + H+ in the cytosol. (6S)-6beta-hydroxy-1,4,5,6-tetrahydronicotinamide-adenine-dinucleotide-phosphate hydro-lyase (ADP-hydrolysing; NADPH-forming), encoded by bin_133_contig12_26395_27243_+.
- NADPH + H2O -> (R)-NADPHX in the cytosol. RXN-20456, no gene assigned.
- (R)-NADPHX -> (S)-NADPHX in the cytosol. (6R)-6beta-hydroxy-1,4,5,6-tetrahydronicotinamide-adenine-dinucleotide-phosphate 6-epimerase, encoded by (bin_133_contig12_26395_27243_+) or (bin_133_contig13_350422_351117_-).

Genes: bin_133_contig12_26395_27243_+, bin_133_contig13_350422_351117_-

Subsystem: NADPH repair (prokaryotes)